# alpha-Linolenic acid metabolism - Helicobacter pylori HUP-B14
KEGG pathway hcn00592
Organism: Helicobacter pylori HUP-B14 (Prokaryotes > Bacteria > Campylobacterota > Helicobacter)
Projected from a reference pathway through KEGG orthologs, so not all of it need apply to this organism.
Class: Metabolism > Lipid metabolism

[Reactions]
- Phosphatidylcholine => (9Z,12Z,15Z)-Octadecatrienoic acid. Phosphatidylcholine + H2O <=> 1-Acyl-sn-glycero-3-phosphocholine + (9Z,12Z,15Z)-Octadecatrienoic acid (R07859, EC 3.1.1.4). Catalysed by phospholipase A1/A2: HPB14_04215.
- Phosphatidylcholine => (9Z,12Z,15Z)-Octadecatrienoic acid. Phosphatidylcholine + H2O <=> 2-Acyl-sn-glycero-3-phosphocholine + (9Z,12Z,15Z)-Octadecatrienoic acid (R07860, EC 3.1.1.32). Catalysed by phospholipase A1/A2: HPB14_04215.
